One subsystem of 2702.439 (emmamglass/bacterialvaginosis_interactions), a genome-scale metabolic model of Gardnerella vaginalis: 4 reactions and 11 genes.
The model file names no subsystems; reactions are grouped by the subsystem or pathway that their identifiers have in BiGG, VMH, KEGG or MetaCyc, so a group may be only a fragment of its pathway.
The model names genes by KEGG entries, such as tvo:TVG1183005. These are probably homologs, not this organism's own genes.

reaction | equation | compartment | EC | gene rule | PMID
Hydrogen selenide:NADP+ oxidoreductase | 3 NADPH + Selenite + 4 H+ ⇌ 3 H2O + 3 NADP + Selenide | cytosol | 1.8.1.-, 1.8.1.9 | tvo:TVG1183005 or gvg:HMPREF0421_20118 or cmr:Cycma_1744 or tsm:ASU32_13775 | -
methaneselenol:NADP+ oxidoreductase | Methylselenic acid + 2 NADPH + 3 H+ ⇌ Methaneselenol + 2 H2O + 2 NADP | cytosol | 1.8.1.9 | tvo:TVG1183005 or gvg:HMPREF0421_20118 or cmr:Cycma_1744 or tsm:ASU32_13775 | -
ATP:selenate adenylyltransferase | Selenate + ATP ⇌ PPi + Adenylylselenate | cytosol | 2.7.7.4 | azt:TSH58p_03810 or pmob:HG718_01310 or abq:ABAZ39_06030 or rpe:RPE_1761 or gak:X907_0578 | -
5-methyltetrahydropteroyltri-L-glutamate:L-selenohomocysteine Se-methyltransferase | 5-Methyltetrahydropteroyltri-L-glutamate + Selenohomocysteine ⇌ Tetrahydropteroyltri-L-glutamate + Selenomethionine | cytosol | 2.1.1.13, 2.1.1.14 | daa:AKL17_2636 or gvh:HMPREF9231_0819 | -

Genes: tvo:TVG1183005, gvg:HMPREF0421_20118, cmr:Cycma_1744, tsm:ASU32_13775, azt:TSH58p_03810, pmob:HG718_01310, abq:ABAZ39_06030, rpe:RPE_1761, gak:X907_0578, daa:AKL17_2636, gvh:HMPREF9231_0819

Subsystem: Selenocompound metabolism